Organism: Mus musculus
Category: Metabolite Pathway / Metabolic

Description
A triglyceride (TG, triacylglycerol, TAG, or triacylglyceride) is an ester derived from glycerol and three fatty acids. Triglycerides are the main constituents of body fat in humans and other animals, as well as vegetable fat. They are also present in the blood to enable the bidirectional transference of adipose fat and blood glucose from the liver, and are a major component of human skin oils. (Wikipedia) De novo biosynthesis of triglycerides is also known as the phosphatidic acid pathway, and it is mainly associated with the liver and adipose tissue. All membrane-localized enzymes are coloured dark green in the image. First, dihydroxyacetone phosphate (or glycerone phosphate) from glycolysis is used by the cytosolic enzyme glycerol-3-phosphate dehydrogenase [NAD(+)] to synthesize sn-glycerol 3-phosphate. Second, the mitochondrial outer membrane enzyme glycerol-3-phosphate acyltransferase esterifies an acyl-group to the sn-1 position of sn-glycerol 3-phosphate to form 1-acyl-sn-glycerol 3-phosphate (lysophosphatidic acid or LPA). The next three steps are localized to the endoplasmic reticulum membrane. The enzyme 1-acyl-sn-glycerol-3-phosphate acyltransferase converts LPA into phosphatidic acid (1,2-diacyl-sn-glycerol 3-phosphate) by esterifying an acyl-group to the sn-2 position of the glycerol backbone. Next, magnesium-dependent phosphatidate phosphatase catalyzes the conversion of phosphatidic acid into diacylglycerol. Last, the enzyme diacylglycerol O-acyltransferase synthesizes triacylglycerol from diacylglycerol and a fatty acyl-CoA.

Proteins
Glycerol-3-phosphate dehydrogenase [NAD(+)], cytoplasmic (Gpd1, P13707)

Metabolites
Anteisoheneicosanoyl-CoA; Coenzyme A; DG(a-21:0/17:0/0:0); Dihydroxyacetone phosphate; Glycerol 3-phosphate; Heptadecanoyl-CoA; Hydrogen Ion; LysoPA(a-21:0/0:0); NAD; NADH; PA(a-21:0/17:0); Phosphate; TG(a-21:0/17:0/13:0); Tridecanoyl-CoA; Water

Reactions among these elements
1. Dihydroxyacetone phosphate + NADH => Glycerol 3-phosphate + NAD; enzyme: Glycerol-3-phosphate dehydrogenase [NAD(+)], cytoplasmic (Gpd1)
2. Anteisoheneicosanoyl-CoA + Glycerol 3-phosphate => Coenzyme A + LysoPA(a-21:0/0:0); enzyme: Glycerol-3-phosphate acyltransferase (Gpam)
3. LysoPA(a-21:0/0:0) + Heptadecanoyl-CoA => Coenzyme A + PA(a-21:0/17:0); enzyme: 1-Acyl-sn-glycerol-3-phosphate acyltransferase (Agpat2)
4. PA(a-21:0/17:0) + Water => DG(a-21:0/17:0/0:0) + Phosphate; enzyme: Phosphatidate phosphatase (Lpin1)
5. DG(a-21:0/17:0/0:0) + Tridecanoyl-CoA => TG(a-21:0/17:0/13:0) + Coenzyme A; enzyme: Diacylglycerol O-acyltransferase

References
PMID 3027100, PMID 3755721, PMID 3015943, PMID 1721057, PMID 16682971, PMID 16141072, PMID 9299423, PMID 14656967, PMID 15367102, PMID 11792863, PMID 11138012, PMID 9789033

Pathway: De Novo Triacylglycerol Biosynthesis TG(a-21:0/17:0/13:0) (SMP0146224)